Lactobacillus kalixensis DSM 16043 (Tjmoutinho/Lactobacillus): Nicotinate and nicotinamide metabolism
Organism: Lactobacillus kalixensis DSM 16043
7 reactions and 7 genes.
The model file names no subsystems; reactions are grouped by the subsystem or pathway that their identifiers have in BiGG, VMH, KEGG or MetaCyc, so a group may be only a fragment of its pathway.

reaction | equation | compartment | EC | gene rule | PMID
rxn01671_c: ATP:N-ribosylnicotinamide 5'-phosphotransferase | ATP + N-Ribosylnicotinamide ⇌ ADP + H+ + Nicotinamide ribonucleotide | cytosol | 2.7.1.22 | 1423763_._3_._peg_._1812 | -
rxn00105_c: ATP:nicotinamide-nucleotide adenylyltransferase | ATP + Nicotinamide ribonucleotide ⇌ NAD + PPi | cytosol | 2.7.7.1, 2.7.7.18 | 1423763_._3_._peg_._1308 | -
rxn00077_c: ATP:NAD+ 2'-phosphotransferase | ATP + NAD ⇌ NADP + ADP + H+ | cytosol | 2.7.1.23 | 1423763_._3_._peg_._117 or 1423763_._3_._peg_._817 | -
rxn02402_c: Nicotinate-nucleotide:pyrophosphate phosphoribosyltransferase (carboxylating) | H+ + PRPP + Quinolinate → CO2 + PPi + Nicotinate ribonucleotide | cytosol | 2.4.2.19 | 1423763_._3_._peg_._262 | -
rxn02155_c: ATP:nicotinamide-nucleotide adenylyltransferase | ATP + Nicotinate ribonucleotide ⇌ PPi + Deamido-NAD | cytosol | 2.7.7.1, 2.7.7.18 | 1423763_._3_._peg_._1308 or 1423763_._3_._peg_._1308 | -
rxn00138_c: deamido-NAD+:ammonia ligase (AMP-forming) | ATP + NH3 + Deamido-NAD → NAD + PPi + AMP + 2 H+ | cytosol | 6.3.1.5, 6.3.5.1 | 1423763_._3_._peg_._30 | -
rxn01265_c: Nicotinate D-ribonucleotide:diphosphate phosphoribosyltransferase | PPi + Nicotinate ribonucleotide ⇌ PRPP + Niacin | cytosol | 2.4.2.11 | 1423763_._3_._peg_._29 | -